H. lacustris v0.0.1 (asaldivar93/haematococcus_lacustris): G_Cofactor recycling
Organism: an organism or community that the file does not name
4 reactions and 4 genes.

1. ferrocytochrome c recycle, chloroplast (CY_focytc_h)
   2 Ferricytochrome c + NADH <=> 2 Ferrocytochrome c + H+ + NAD+  (chloroplast)

2. ferrocytochrome b5 recycle, cytosol (CY_focytb5_c)
   2 Ferricytochrome b5 + NADH <=> 2 Ferrocytochrome b5 + H+ + NAD+  (cytoplasm)

3. electron transfer flavoprotein (ETF)
   Electron transfer flavoprotein oxidized + FADH2 => Electron transfer flavoprotein reduced + FAD  (mitochondrion)
   Genes: KAJ9512146.1 or KAJ9512505.1 or KAJ9513123.1
   MetaNetX MNXR97965

4. Electron transfer flavoprotein-ubiquinone oxidoreductase (ETFQO)
   Electron transfer flavoprotein reduced + Ubiquinone => Electron transfer flavoprotein oxidized + Ubiquinol  (mitochondrion)
   Genes: KAJ9521858.1
   MetaNetX MNXR97966